1720194.0 (lanl/friendlyNets): Exchange and demand reactions
Organism: Clostridium sp. AT4
93 reactions.

Boundary reactions, extracellular space, both ways: H+; Fumarate; Galactose; Succinate; L-methionine R-oxide; Pb; ARSENOBETAINE; PPi; Salicin; Cd2+; LACT; Cbl; GLUM; D-Fructose; Glycerol-3-phosphate; Cu2+; L-Leucine; D-Mannitol; chromate; Cys-Gly; NH3; L-Arginine; Ornithine; Ni2+; Maltose; K+; Phosphate; L-Methionine; Zn2+; Sucrose; L-Isoleucine; Melibiose; Dulcose; Spermidine; Ferrichrome; D-Methionine; N-Acetyl-D-glucosamine; L-Alanine; Gly-Cys; Ursin; Putrescine; XAN; Riboflavin; Amylotriose; Sorbitol; Heme; D-Alanine; D-Mannose; Fe2+; Na+; Co2+; BET; L-Methionine S-oxide; Hg2+; D-Glucose; TRHL; Mg; Sulfate; Maltohexaose; BIOT; L-Ascorbate; Vitamin B12; L-Valine; Thiamin; CELB; Calomide; Ala-Ala; Oxalate; Formate; H2O; fe3; O2; CO2.

Boundary reactions, cytosol, leaves the system: Biomass; glycogen(n-1); S-Adenosyl-4-methylthio-2-oxobutanoate.

Boundary reactions, extracellular space, enters the system: L-Lysine; NADP; Mn2+; Deoxyadenosine; Folate; Nicotinamide ribonucleotide; L-Tryptophan; GSH; TTP; Ca2+; CoA; Ala-His; 8-Amino-7-oxononanoate; Cl-; S-Adenosyl-L-methionine; 1,2-Diacyl-sn-glycerol dioctadecanoyl.

Boundary reactions, extracellular space, leaves the system: 7-8-Diaminononanoate.